One subsystem of SRR9206099.asm1 (Gibbons-Lab/2021_microbiome_course_data), a genome-scale metabolic model of an organism or community that the file does not name: 3 reactions and 2 genes.
The model file names no subsystems; reactions are grouped by the subsystem or pathway that their identifiers have in BiGG, VMH, KEGG or MetaCyc, so a group may be only a fragment of its pathway.

1. Acetolactate synthase (step 2)
   2-(alpha-Hydroxyethyl)thiamine diphosphate + Pyruvate → (S)-2-Acetolactate + Thiamine diphosphate  (cytosol)
   Genes: k141_70_193

2. Ketol-acid reductoisomerase
   (S)-2-Aceto-2-hydroxybutanoate → (R)-3-Hydroxy-3-methyl-2-oxopentanoate  (cytosol)
   Genes: k141_70_191

3. Ketol-acid reductoisomerase, (R)-2,3-Dihydroxy-3-methylpentanoate forming
   (R)-3-Hydroxy-3-methyl-2-oxopentanoate + H+ + Nicotinamide adenine dinucleotide phosphate - reduced → (R)-2,3-Dihydroxy-3-methylpentanoate + Nicotinamide adenine dinucleotide phosphate  (cytosol)
   Genes: k141_70_191

Genes: k141_70_193, k141_70_191

Subsystem: Amino acid metabolism: Valine, Leucine and Isoleucine biosynthesis